L-lactaldehyde degradation (anaerobic) in an organism or community that the file does not name
Subsystem of Cecum.out.p_ctg.gfa.seq.fa.len.linear.fa.bin.762 (ParkinsonLab/ChickenGIT_modeling), a genome-scale metabolic model of an organism or community that the file does not name. It holds 4 reactions and 2 genes.

- NAD + 1,2-Ethanediol <-> H+ + NADH + Glycolaldehyde in the cytosol. 1,2-Ethanediol:NAD+ oxidoreductase (EC 1.1.1.77), encoded by sequence_1_340831_343410 or sequence_1_749121_750272. KEGG R01781; MetaNetX MNXR107167.
- NAD + 1,2-Propanediol <-> H+ + NADH + L-Lactaldehyde in the cytosol. Propane-1,2-diol:NAD+ oxidoreductase (EC 1.1.1.77), encoded by sequence_1_340831_343410 or sequence_1_749121_750272. KEGG R02257; MetaNetX MNXR107413.
- NAD + (2S)-propane-1,2-diol <-> H+ + NADH + L-Lactaldehyde in the cytosol. (S)-Propane-1,2-diol:NAD+ oxidoreductase (EC 1.1.1.77), encoded by sequence_1_340831_343410 or sequence_1_749121_750272.
- NAD + (R)-1,2-Propanediol <-> H+ + NADH + D-Lactaldehyde in the cytosol. (R)-Propane-1,2-diol:NAD+ oxidoreductase (EC 1.1.1.77), encoded by sequence_1_340831_343410 or sequence_1_749121_750272. KEGG R03080; MetaNetX MNXR95713.